AGORA2 Salmonella enterica subsp enterica serovar Enteritidis str 13 1: Squalene and cholesterol synthesis
Organism: Salmonella enterica subsp enterica serovar Enteritidis str 13 1
4 reactions and 9 genes.

reaction | equation | compartment | EC | gene rule | PMID
DPMVDc: Diphosphomevalonate Decarboxylase, Cytosol | (R)-5-Diphosphomevalonate + ATP → ADP + CO2 + Isopentenyl diphosphate + phosphate | cytosol | - | WP_000137619.1 | -
IPDDI: Isopentenyl-Diphosphate D-Isomerase | Isopentenyl diphosphate ⇌ Dimethylallyl diphosphate | cytosol | 5.3.3.2 | SEE13_RS26585 or WP_000133994.1 | -
FDPDPL: (2E,6E)-farnesyl-diphosphate diphosphate-lyase(alpha-farnesene-forming) | Farnesyl diphosphate ⇌ alpha-Farnesene + Diphosphate | cytosol | - | WP_001680818.1 or SEE13_RS36275 or SEE13_RS37645 or WP_001680827.1 | -
MEVK1c: Mevalonate Kinase (ATP) Cytosol | ATP + (R)-mevalonate → (R)-5-phosphonatomevalonate(3-) + ADP + H+ | cytosol | - | SEE13_RS27700 or WP_001219273.1 | -

Genes: WP_000137619.1, WP_001680818.1, SEE13_RS36275, SEE13_RS37645, WP_001680827.1, SEE13_RS26585, WP_000133994.1, SEE13_RS27700, WP_001219273.1